# Bacterial secretion system - Bartonella henselae BM1374163
KEGG pathway bhn03070
Organism: Bartonella henselae BM1374163 (Prokaryotes > Bacteria > Alphaproteobacteria > Bartonella)
Genes are placed on KEGG's reference pathway by orthology. The organism may not use every step.
Only part of this genome's gene assignments is listed here.
Class: Environmental Information Processing > Membrane transport

Gram-negative bacteria secrete a wide range of proteins whose functions include biogenesis of organelles, such as pilli and flagella, nutrient acquisition, virulence, and efflux of drugs and other toxins. Six distinct secretion systems have been shown to mediate protein export through the inner and outer membranes of Gram-negative bacteria. These pathways are highly conserved throughout the Gram-negative bacterial species. In Gram-positive bacteria, secreted proteins are commonly translocated across the single membrane by the Sec pathway or the two-arginine (Tat) pathway.

Genes
secA (PRJBM_00210): preprotein translocase subunit SecA [K03070; EC 7.4.2.8]
secB (PRJBM_00103): preprotein translocase subunit SecB [K03071]
secE (PRJBM_00616): preprotein translocase subunit SecE [K03073]
secG (PRJBM_00579): preprotein translocase subunit SecG [K03075]
secY (PRJBM_00999): preprotein translocase subunit SecY [K03076]
ffh (PRJBM_01588): signal recognition particle subunit SRP54 [K03106; EC 3.6.5.4]
ftsY (PRJBM_01649): fused signal recognition particle receptor [K03110]
tatA (PRJBM_00568): sec-independent protein translocase protein TatA [K03116]
tatB (PRJBM_00569): sec-independent protein translocase protein TatB [K03117]
tatC (PRJBM_00570): sec-independent protein translocase protein TatC [K03118]
trwN (PRJBM_01540): type IV secretion system protein VirB1 [K03194]
virB10 (PRJBM_01314): type IV secretion system protein VirB10 [K03195]
trwE (PRJBM_01560): type IV secretion system protein VirB10 [K03195]
virB11 (PRJBM_01315): type IV secretion system protein VirB11 [K03196; EC 7.4.2.8]
trwD (PRJBM_01561): type IV secretion system protein VirB11 [K03196; EC 7.4.2.8]
virB2 (PRJBM_01306): type IV secretion system protein VirB2 [K03197]
virB3 (PRJBM_01307): type IV secretion system protein VirB3 [K03198]
trwM (PRJBM_01550): type IV secretion system protein VirB3 [K03198]
virB4 (PRJBM_01308): type IV secretion system protein VirB4 [K03199; EC 7.4.2.8]
trwK (PRJBM_01551): type IV secretion system protein VirB4 [K03199; EC 7.4.2.8]
trwJ1_1 (PRJBM_01552): type IV secretion system protein VirB5 [K03200]
trwJ1_2 (PRJBM_01555): type IV secretion system protein VirB5 [K03200]
virB6 (PRJBM_01310): type IV secretion system protein VirB6 [K03201]
trwI1_1 (PRJBM_01553): type IV secretion system protein VirB6 [K03201]
trwI1_2 (PRJBM_01556): type IV secretion system protein VirB6 [K03201]
virB8 (PRJBM_01312): type IV secretion system protein VirB8 [K03203]
trwG (PRJBM_01558): type IV secretion system protein VirB8 [K03203]
virB9 (PRJBM_01313): type IV secretion system protein VirB9 [K03204]
trwF (PRJBM_01559): type IV secretion system protein VirB9 [K03204]
traG1_1 (PRJBM_01318): type IV secretion system protein VirD4 [K03205; EC 7.4.2.8]
yidC (PRJBM_01202): YidC/Oxa1 family membrane protein insertase [K03217]
secD (PRJBM_01046): SecD/SecF fusion protein [K12257]
tolC (PRJBM_01033): outer membrane protein [K12340]
